One subsystem of Path2Models BMID000000141404, a genome-scale metabolic model of Helicobacter pylori (strain B8): 15 reactions and 15 genes.
The model assigns no subsystems; reactions are grouped by the KEGG pathway of their KEGG reaction, so a group may be only a fragment of its pathway. Arrows are two-way because the pipeline did not curate directions.

1. glycerone phosphate:iminosuccinate alkyltransferase (cyclizing), EC 2.5.1.72
   Iminoaspartate + glycerone phosphate <=> 2 H2O + quinolinate(2-) + phosphate  (intracellular)
   Genes: HPB8_1527 or MetaCyc_GJAE_1553_MONOMER

2. Nicotinate-nucleotide:pyrophosphate phosphoribosyltransferase (carboxylating), EC 2.4.2.19
   2 H(+) + 5-phosphoribosyl diphosphate + quinolinate(2-) <=> diphosphate(3-) + CO(2) + nicotinate beta-D-ribonucleotide  (intracellular)
   Genes: HPB8_1526 or MetaCyc_GJAE_1552_MONOMER

3. Nicotinate D-ribonucleotide phosphohydrolase, EC 3.1.3.5
   nicotinate beta-D-ribonucleotide + H2O <=> beta-D-ribosylnicotinate + phosphate  (intracellular)
   Genes: HPB8_619

4. Nicotinate D-ribonucleoside:orthophosphate ribosyltransferase, EC 2.4.2.1
   H(+) + nicotinate + alpha-D-ribose 1-phosphate(2-) <=> beta-D-ribosylnicotinate + phosphate  (intracellular)
   Genes: HPB8_314

5. ATP:nicotinamide-nucleotide adenylyltransferase, EC 2.7.7.1, 2.7.7.18
   H(+) + nicotinate beta-D-ribonucleotide + ATP <=> diphosphate(3-) + deamido-NAD(2-)  (intracellular)
   Genes: HPB8_142 or MetaCyc_GJAE_140_MONOMER

6. deamido-NAD+:ammonia ligase (AMP-forming), EC 6.3.1.5, 6.3.5.1
   H(+) + diphosphate(3-) + AMP + NAD(+) <=> NH4(+) + ATP + deamido-NAD(2-)  (intracellular)
   Genes: HPB8_1235 or MetaCyc_GJAE_1257_MONOMER

7. Deamido-NAD+:L-glutamine amido-ligase (AMP-forming), EC 6.3.1.5, 6.3.5.1
   H2O + ATP + deamido-NAD(2-) + L-glutamine zwitterion <=> H(+) + diphosphate(3-) + AMP + NAD(+) + L-glutamate  (intracellular)
   Genes: HPB8_1235 or MetaCyc_GJAE_1257_MONOMER

8. ATP:nicotinamide-nucleotide adenylyltransferase, EC 2.7.7.1, 2.7.7.18
   H(+) + ATP + beta-nicotinamide D-ribonucleotide <=> diphosphate(3-) + NAD(+)  (intracellular)
   Genes: HPB8_142

9. ATP:NAD+ 2'-phosphotransferase, EC 2.7.1.23
   H(+) + NADP(+) + ADP <=> ATP + NAD(+)  (intracellular)
   Genes: HPB8_1694 or MetaCyc_GJAE_1727_MONOMER

10. NADPH:NAD+ oxidoreductase, EC 1.6.1.1, 1.6.1.2
   NADPH + NAD(+) <=> NADH(2-) + NADP(+)  (intracellular)
   Genes: HPB8_1694

11. NADP+ 2'-phosphohydrolase, EC 3.1.3.-
   H2O + NADP(+) <=> NAD(+) + phosphate  (intracellular)
   Genes: MetaCyc_GJAE_194_MONOMER

12. NAD+ phosphohydrolase, EC 3.6.1.22, 3.6.1.9, 6.5.1.2
   H2O + NAD(+) <=> 2 H(+) + AMP + beta-nicotinamide D-ribonucleotide  (intracellular)

13. Nicotinamide ribonucleotide phosphohydrolase, EC 3.1.3.5
   H2O + beta-nicotinamide D-ribonucleotide <=> beta-nicotinamide D-riboside + phosphate  (intracellular)
   Genes: HPB8_619 or MetaCyc_GJAE_639_MONOMER

14. N-Ribosylnicotinamide:orthophosphate ribosyltransferase, EC 2.4.2.1
   H(+) + nicotinamide + alpha-D-ribose 1-phosphate(2-) <=> beta-nicotinamide D-riboside + phosphate  (intracellular)
   Genes: HPB8_314

15. L-aspartate:oxygen oxidoreductase, EC 1.4.3.16
   H(+) + hydrogen peroxide + Iminoaspartate <=> dioxygen + L-aspartate(1-)  (intracellular)
   Genes: MetaCyc_GJAE_1399_MONOMER

Genes: HPB8_1527, MetaCyc_GJAE_1553_MONOMER, HPB8_1526, MetaCyc_GJAE_1552_MONOMER, HPB8_619, HPB8_314, HPB8_142, MetaCyc_GJAE_140_MONOMER, HPB8_1235, MetaCyc_GJAE_1257_MONOMER, MetaCyc_GJAE_639_MONOMER, HPB8_1694, MetaCyc_GJAE_1727_MONOMER, MetaCyc_GJAE_194_MONOMER, MetaCyc_GJAE_1399_MONOMER

Subsystem: Nicotinate and nicotinamide metabolism